One subsystem of Oscillatoria-nigro-viridis (paromita98/RECONSTRUCTION-OF-GENOME-SCALE-METABOLIC-MODEL), a genome-scale metabolic model of an organism or community that the file does not name: 59 reactions and 12 genes.

1. Dodecanoyl-[acyl-carrier protein]:malonyl-CoA C-acyltransferase(decarboxylating, oxoacyl- and enoyl-reducing), EC 1.3.1.9
   H+ + NADH + (2E)-Dodecenoyl-[acp] -> NAD + Dodecanoyl-ACP  (cytosol)
   Genes: NC_019729_1_6474350_6475123
   KEGG R04724; MetaNetX MNXR109080

2. dodecanoyl-[acyl-carrier-protein]:malonyl-[acyl-carrier-protein] C-acyltransferase (decarboxylating), EC 2.3.1.179, 2.3.1.41
   H+ + Dodecanoyl-ACP + Malonyl-acyl-carrierprotein- -> CO2 + 3-oxotetradecanoyl-acp + ACP  (cytosol)
   Genes: NC_019729_1_1586408_1585446 or NC_019729_1_2585657_2584425
   KEGG R04726; MetaNetX MNXR109082

3. (3R)-3-Hydroxytetradecanoyl-[acyl-carrier-protein]:NADP+ oxidoreductase, EC 1.1.1.100
   NADP + HMA <-> H+ + NADPH + 3-oxotetradecanoyl-acp  (cytosol)
   Genes: NC_019729_1_5991092_5991823
   KEGG R04566; MetaNetX MNXR94944

4. acetyl-CoA:[acyl-carrier-protein] S-acetyltransferase, EC 2.3.1.38
   Acetyl-CoA + ACP <-> CoA + Acetyl-ACP  (cytosol)
   Genes: NC_019729_1_249961_246833 or NC_019729_1_4233343_4229900 or NC_019729_1_6194850_6190492 or NC_019729_1_6200910_6197599 or NC_019729_1_6204274_6201131 or NC_019729_1_6212099_6208905 or NC_019729_1_6216762_6213586 or NC_019729_1_6223836_6220591
   KEGG R01624; MetaNetX MNXR95376

5. Acyl-[acyl-carrier-protein]:malonyl-[acyl-carrier-protein] C-acyltransferase (decarboxylating), EC 2.3.1.179, 2.3.1.41
   H+ + Malonyl-acyl-carrierprotein- + Acetyl-ACP -> CO2 + Acetoacetyl-ACP + ACP  (cytosol)
   Genes: NC_019729_1_1586408_1585446 or NC_019729_1_2585657_2584425
   KEGG R04355; MetaNetX MNXR100912

6. (3R)-3-Hydroxybutanoyl-[acyl-carrier protein]:NADP+ oxidoreductase, EC 1.1.1.100
   NADP + (R)-3-Hydroxybutanoyl-[acyl-carrier protein] <-> H+ + NADPH + Acetoacetyl-ACP  (cytosol)
   Genes: NC_019729_1_5991092_5991823
   KEGG R04533; MetaNetX MNXR94951

7. (3R)-3-Hydroxybutanoyl-[acyl-carrier-protein] hydro-lyase, EC 4.2.1.59, 4.2.1.58, 4.2.1.60, 4.2.1.61
   (R)-3-Hydroxybutanoyl-[acyl-carrier protein] -> H2O + But-2-enoyl-[acyl-carrier protein]  (cytosol)
   KEGG R04428; MetaNetX MNXR94886

8. Butyryl-[acyl-carrier protein]:malonyl-CoA C-acyltransferase(decarboxylating, oxoacyl- and enoyl-reducing), EC 1.3.1.9
   H+ + NADH + But-2-enoyl-[acyl-carrier protein] -> NAD + Butyryl-ACP  (cytosol)
   Genes: NC_019729_1_6474350_6475123
   KEGG R04429; MetaNetX MNXR108883

9. butyryl-[acyl-carrier protein]:malonyl-[acyl-carrier-protein] C-acyltransferase (decarboxylating), EC 2.3.1.179, 2.3.1.41
   H+ + Butyryl-ACP + Malonyl-acyl-carrierprotein- -> CO2 + 3-Oxohexanoyl-[acp] + ACP  (cytosol)
   Genes: NC_019729_1_1586408_1585446 or NC_019729_1_2585657_2584425
   KEGG R04952; MetaNetX MNXR109245

10. (3R)-3-Hydroxyhexanoyl-[acyl-carrier-protein]:NADP+ oxidoreductase, EC 1.1.1.100
   NADP + D-3-Hydroxyhexanoyl-[acp] <-> H+ + NADPH + 3-Oxohexanoyl-[acp]  (cytosol)
   Genes: NC_019729_1_5991092_5991823
   KEGG R04953; MetaNetX MNXR94952

11. 3-hydroxyacyl-[acyl-carrier-protein] dehydratase (n-C4:0), EC 4.2.1.59, 4.2.1.58, 4.2.1.60, 4.2.1.61
   (R)-3-Hydroxyacyl-[acyl-carrier protein] <-> H2O + But-2-enoyl-[acyl-carrier protein]  (cytosol)

12. (3R)-3-Hydroxybutanoyl-[acyl-carrier-protein] hydro-lyase, EC 2.3.1.86
   D-3-Hydroxyhexanoyl-[acp] <-> H2O + (2E)-Hexenoyl-[acp]  (cytosol)
   KEGG R04954; MetaNetX MNXR94887

13. Hexanoyl-[acyl-carrier protein]:malonyl-CoA C-acyltransferase(decarboxylating, oxoacyl- and enoyl-reducing), EC 1.3.1.9
   H+ + NADH + (2E)-Hexenoyl-[acp] -> NAD + Hexanoyl-ACP  (cytosol)
   Genes: NC_019729_1_6474350_6475123
   KEGG R04955; MetaNetX MNXR109246

14. hexanoyl-[acyl-carrier protein]:malonyl-[acyl-carrier-protein] C-acyltransferase (decarboxylating), EC 2.3.1.179, 2.3.1.41
   H+ + Hexanoyl-ACP + Malonyl-acyl-carrierprotein- -> CO2 + 3-oxooctanoyl-acp + ACP  (cytosol)
   Genes: NC_019729_1_1586408_1585446 or NC_019729_1_2585657_2584425
   KEGG R04957; MetaNetX MNXR109248

15. (3R)-3-Hydroxyoctanoyl-[acyl-carrier-protein]:NADP+ oxidoreductase, EC 1.1.1.100
   NADP + (R)-3-Hydroxyoctanoyl-[acyl-carrier protein] <-> H+ + NADPH + 3-oxooctanoyl-acp  (cytosol)
   Genes: NC_019729_1_5991092_5991823
   KEGG R04536; MetaNetX MNXR94953

16. (3R)-3-Hydroxypalmitoyl-[acyl-carrier-protein] hydro-lyase, EC 2.3.1.86
   R-3-hydroxypalmitoyl-acyl-carrierprotein- <-> H2O + (2E)-Hexadecenoyl-[acp]  (cytosol)
   KEGG R04544; MetaNetX MNXR94881

17. Hexadecanoyl-[acyl-carrier protein]:malonyl-CoA C-acyltransferase(decarboxylating, oxoacyl- and enoyl-reducing), EC 1.3.1.9
   H+ + NADH + (2E)-Hexadecenoyl-[acp] -> NAD + hexadecanoyl-acp  (cytosol)
   Genes: NC_019729_1_6474350_6475123
   KEGG R04969; MetaNetX MNXR109258

18. trans hexadecenoyl-[acp] reductase, EC 1.3.1.9
   H+ + NADH + (2E)-Hexadecenoyl-[acp] -> NAD + Palmitoyl-ACP  (cytosol)
   Genes: NC_019729_1_6474350_6475123

19. 3-oxoacyl-[acyl-carrier-protein] synthase (n-C18:0), EC 2.3.1.179, 2.3.1.41
   H+ + Malonyl-acyl-carrierprotein- + Palmitoyl-ACP -> CO2 + ACP + 3-Oxooctadecanoyl-[acyl-carrier protein]  (cytosol)
   Genes: NC_019729_1_2585657_2584425

20. 3-oxoacyl-[acyl-carrier-protein] reductase (n-C18:0), EC 1.1.1.100
   H+ + NADPH + 3-Oxooctadecanoyl-[acyl-carrier protein] <-> NADP + R-3-Hydroxyoctadecanoyl-acyl-carrierprotein-  (cytosol)
   Genes: NC_019729_1_5991092_5991823

21. 3-hydroxyacyl-[acyl-carrier-protein] dehydratase (n-C18:0), EC 4.2.1.59, 4.2.1.58, 4.2.1.60, 4.2.1.61
   R-3-Hydroxyoctadecanoyl-acyl-carrierprotein- -> H2O + trans-octadec-2-enoyl-[acyl-carrier protein]  (cytosol)
   KEGG R07764; MetaNetX MNXR94883

22. (3R)-3-Hydroxybutanoyl-[acyl-carrier-protein] hydro-lyase, EC 2.3.1.86
   (R)-3-Hydroxyoctanoyl-[acyl-carrier protein] -> H2O + (2E)-Octenoyl-[acp]  (cytosol)
   KEGG R04537; MetaNetX MNXR94888

23. Octanoyl-[acyl-carrier protein]:malonyl-CoA C-acyltransferase(decarboxylating, oxoacyl- and enoyl-reducing), EC 1.3.1.9
   H+ + NADH + (2E)-Octenoyl-[acp] -> NAD + Octanoyl-ACP  (cytosol)
   Genes: NC_019729_1_6474350_6475123
   KEGG R04958; MetaNetX MNXR109249

24. Octanoyl-[acyl-carrier protein]:malonyl-[acyl-carrier-protein] C-acyltransferase (decarboxylating), EC 2.3.1.179, 2.3.1.41
   H+ + Octanoyl-ACP + Malonyl-acyl-carrierprotein- -> CO2 + 3-oxodecanoyl-acp + ACP  (cytosol)
   Genes: NC_019729_1_1586408_1585446 or NC_019729_1_2585657_2584425
   KEGG R04960; MetaNetX MNXR109251

25. (3R)-3-Hydroxydecanoyl-[acyl-carrier-protein]:NADP+ oxidoreductase, EC 1.1.1.100
   H+ + NADPH + 3-oxodecanoyl-acp -> NADP + (R)-3-Hydroxydecanoyl-[acyl-carrier protein]  (cytosol)
   Genes: NC_019729_1_5991092_5991823
   KEGG R04534; MetaNetX MNXR94941

26. (3R)-3-Hydroxybutanoyl-[acyl-carrier-protein] hydro-lyase, EC 2.3.1.86
   (R)-3-Hydroxydecanoyl-[acyl-carrier protein] <-> H2O + (2E)-Decenoyl-[acp]  (cytosol)
   KEGG R04535; MetaNetX MNXR94876

27. Decanoyl-[acyl-carrier protein]:malonyl-CoA C-acyltransferase(decarboxylating, oxoacyl- and enoyl-reducing), EC 1.3.1.9
   H+ + NADH + (2E)-Decenoyl-[acp] -> NAD + Decanoyl-ACP  (cytosol)
   Genes: NC_019729_1_6474350_6475123
   KEGG R04961; MetaNetX MNXR109252

28. Decanoyl-[acyl-carrier protein]:malonyl-[acyl-carrier-protein] C-acyltransferase (decarboxylating), EC 2.3.1.179, 2.3.1.41
   H+ + Decanoyl-ACP + Malonyl-acyl-carrierprotein- -> CO2 + 3-oxododecanoyl-acp + ACP  (cytosol)
   Genes: NC_019729_1_1586408_1585446 or NC_019729_1_2585657_2584425
   KEGG R04963; MetaNetX MNXR109254

29. (3R)-3-Hydroxydodecanoyl-[acyl-carrier-protein]:NADP+ oxidoreductase, EC 1.1.1.100
   NADP + D-3-Hydroxydodecanoyl-[acp] <-> H+ + NADPH + 3-oxododecanoyl-acp  (cytosol)
   Genes: NC_019729_1_5991092_5991823
   KEGG R04964; MetaNetX MNXR94942

30. (3R)-3-Hydroxypalmitoyl-[acyl-carrier-protein] hydro-lyase, EC 2.3.1.86
   HMA <-> H2O + (2E)-Tetradecenoyl-[acp]  (cytosol)
   KEGG R04568; MetaNetX MNXR94879

31. Tetradecanoyl-[acyl-carrier protein]:malonyl-CoA C-acyltransferase(decarboxylating, oxoacyl- and enoyl-reducing), EC 1.3.1.9
   H+ + NADH + (2E)-Tetradecenoyl-[acp] -> NAD + Myristoyl-ACP  (cytosol)
   Genes: NC_019729_1_6474350_6475123
   KEGG R04966; MetaNetX MNXR109255

32. Tetradecanoyl-[acyl-carrier protein]:malonyl-[acyl-carrier-protein] C-acyltransferase (decarboxylating), EC 2.3.1.179, 2.3.1.41
   H+ + Myristoyl-ACP + Malonyl-acyl-carrierprotein- -> CO2 + 3-oxohexadecanoyl-acp + ACP  (cytosol)
   Genes: NC_019729_1_1586408_1585446 or NC_019729_1_2585657_2584425
   KEGG R04968; MetaNetX MNXR109257

33. (3R)-3-Hydroxypalmitoyl-[acyl-carrier-protein]:NADP+ oxidoreductase, EC 1.1.1.100
   NADP + R-3-hydroxypalmitoyl-acyl-carrierprotein- <-> H+ + NADPH + 3-oxohexadecanoyl-acp  (cytosol)
   Genes: NC_019729_1_5991092_5991823
   KEGG R04543; MetaNetX MNXR94946

34. acyl-[acyl-carrier-protein]:NAD+ oxidoreductase, EC 1.3.1.9
   H+ + NADH + trans-2,3-Dehydroacyl-[acyl-carrier protein] -> NAD + Acyl-[acyl-carrier protein]  (cytosol)
   Genes: NC_019729_1_6474350_6475123
   KEGG R01403; MetaNetX MNXR106970

35. (3R)-3-Hydroxypalmitoyl-[acyl-carrier protein] hydro-lyase, EC 4.2.1.59, 4.2.1.58, 4.2.1.60, 4.2.1.61
   R-3-hydroxypalmitoyl-acyl-carrierprotein- <-> H2O + 2-Hexadecenoyl-[acyl-carrier protein]  (cytosol)

36. rxn07579, EC 1.3.1.9
   H+ + NADH + (2E)-Octadecenoyl-[acp] -> NAD + Stearoyl-[acyl-carrier protein]  (cytosol)
   Genes: NC_019729_1_6474350_6475123
   KEGG R07765; MetaNetX MNXR111353

37. 3-oxoacyl-[acyl-carrier-protein] synthase (n-C12:1), EC 2.3.1.179, 2.3.1.41
   H+ + Malonyl-acyl-carrierprotein- + cis-dec-3-enoyl-[acyl-carrier protein] -> CO2 + ACP + 3-oxo-cis-dodec-5-enoyl-[acyl-carrier protein]  (cytosol)
   Genes: NC_019729_1_2585657_2584425

38. 3-oxoacyl-[acyl-carrier-protein] reductase (n-C12:1), EC 1.1.1.100
   H+ + NADPH + 3-oxo-cis-dodec-5-enoyl-[acyl-carrier protein] <-> NADP + (R)-3-hydroxy-cis-dodec-5-enoyl-[acyl-carrier protein]  (cytosol)
   Genes: NC_019729_1_5991092_5991823

39. 3-hydroxyacyl-[acyl-carrier-protein] dehydratase (n-C12:1), EC 4.2.1.59, 4.2.1.58, 4.2.1.60, 4.2.1.61
   (R)-3-hydroxy-cis-dodec-5-enoyl-[acyl-carrier protein] -> H2O + trans-3-cis-5-dodecenoyl-[acyl-carrier protein]  (cytosol)

40. enoyl-[acyl-carrier-protein] reductase (NADH) (n-C12:1), EC 1.3.1.9
   H+ + NADH + trans-3-cis-5-dodecenoyl-[acyl-carrier protein] <-> NAD + cis-dodec-5-enoyl-[acyl-carrier protein]  (cytosol)
   Genes: NC_019729_1_6474350_6475123

41. 3-oxoacyl-[acyl-carrier-protein] synthase (n-C14:1), EC 2.3.1.179, 2.3.1.41
   H+ + Malonyl-acyl-carrierprotein- + cis-dodec-5-enoyl-[acyl-carrier protein] -> CO2 + ACP + 3-oxo-cis-myristol-7-eoyl-[acyl-carrier protein]  (cytosol)
   Genes: NC_019729_1_2585657_2584425

42. 3-oxoacyl-[acyl-carrier-protein] reductase (n-C14:1), EC 1.1.1.100
   H+ + NADPH + 3-oxo-cis-myristol-7-eoyl-[acyl-carrier protein] <-> NADP + (R)-3-hydroxy-cis-myristol-7-eoyl-[acyl-carrier protein]  (cytosol)
   Genes: NC_019729_1_5991092_5991823

43. 3-hydroxyacyl-[acyl-carrier-protein] dehydratase (n-C14:1), EC 4.2.1.59, 4.2.1.58, 4.2.1.60, 4.2.1.61
   (R)-3-hydroxy-cis-myristol-7-eoyl-[acyl-carrier protein] -> H2O + trans-3-cis-7-myristoleoyl-[acyl-carrier protein]  (cytosol)

44. enoyl-[acyl-carrier-protein] reductase (NADH) (n-C14:1), EC 1.3.1.9
   H+ + NADH + trans-3-cis-7-myristoleoyl-[acyl-carrier protein] <-> NAD + Tetradecenoyl-ACP  (cytosol)
   Genes: NC_019729_1_6474350_6475123

45. 3-oxoacyl-[acyl-carrier-protein] synthase (n-C16:1), EC 2.3.1.179, 2.3.1.41
   H+ + Malonyl-acyl-carrierprotein- + Tetradecenoyl-ACP -> CO2 + ACP + 3-oxo-cis-palm-9-eoyl-[acyl-carrier protein]  (cytosol)
   Genes: NC_019729_1_2585657_2584425

46. 3-oxoacyl-[acyl-carrier-protein] reductase (n-C16:1), EC 1.1.1.100
   H+ + NADPH + 3-oxo-cis-palm-9-eoyl-[acyl-carrier protein] <-> NADP + (R)-3-hydroxy-cis-palm-9-eoyl-[acyl-carrier protein]  (cytosol)
   Genes: NC_019729_1_5991092_5991823

47. 3-hydroxyacyl-[acyl-carrier-protein] dehydratase (n-C16:1), EC 4.2.1.59, 4.2.1.58, 4.2.1.60, 4.2.1.61
   (R)-3-hydroxy-cis-palm-9-eoyl-[acyl-carrier protein] -> H2O + trans-3-cis-9-palmitoleoyl-[acyl-carrier protein]  (cytosol)

48. enoyl-[acyl-carrier-protein] reductase (NADH) (n-C16:1), EC 1.3.1.9
   H+ + NADH + trans-3-cis-9-palmitoleoyl-[acyl-carrier protein] <-> NAD + Hexadecenoyl-ACP  (cytosol)
   Genes: NC_019729_1_6474350_6475123

49. 3-oxoacyl-[acyl-carrier-protein] synthase (n-C18:1), EC 2.3.1.179, 2.3.1.41
   H+ + Malonyl-acyl-carrierprotein- + Hexadecenoyl-ACP -> CO2 + ACP + 3-oxo-cis-vacc-11-enoyl-[acyl-carrier protein]  (cytosol)
   Genes: NC_019729_1_2585657_2584425

50. 3-oxoacyl-[acyl-carrier-protein] reductase (n-C18:1), EC 1.1.1.100
   H+ + NADPH + 3-oxo-cis-vacc-11-enoyl-[acyl-carrier protein] <-> NADP + (R)-3-hydroxy-cis-vacc-11-enoyl-[acyl-carrier protein]  (cytosol)
   Genes: NC_019729_1_5991092_5991823

51. 3-hydroxyacyl-[acyl-carrier-protein] dehydratase (n-C18:1), EC 4.2.1.59, 4.2.1.58, 4.2.1.60, 4.2.1.61
   (R)-3-hydroxy-cis-vacc-11-enoyl-[acyl-carrier protein] -> H2O + trans-3-cis-11-vacceoyl-[acyl-carrier protein]  (cytosol)

52. enoyl-[acyl-carrier-protein] reductase (NADH) (n-C18:1), EC 1.3.1.9
   H+ + NADH + trans-3-cis-11-vacceoyl-[acyl-carrier protein] <-> NAD + Octadecenoyl-ACP  (cytosol)
   Genes: NC_019729_1_6474350_6475123

53. beta-ketoacyl-ACP synthase (2), EC 2.3.1.180
   H+ + Acetyl-CoA + Malonyl-acyl-carrierprotein- -> CO2 + CoA + Acetoacetyl-ACP  (cytosol)
   Genes: NC_019729_1_1586408_1585446
   KEGG R10707; MetaNetX MNXR100913

54. b-ketoacyl synthetase (Iso-C14:0), EC 2.3.1.179, 2.3.1.41
   12 H+ + 8 NADPH + 4 Malonyl-acyl-carrierprotein- + Iso-C6:0 ACP -> 4 H2O + 4 CO2 + 8 NADP + 4 ACP + Iso-C14:0 ACP  (cytosol)
   Genes: NC_019729_1_2585657_2584425

55. b-ketoacyl synthetase (Iso-C15:0), EC 2.3.1.179, 2.3.1.41
   12 H+ + 8 NADPH + 4 Malonyl-acyl-carrierprotein- + Iso-C7:0 ACP -> 4 H2O + 4 CO2 + 8 NADP + 4 ACP + iso-C15:0 ACP  (cytosol)
   Genes: NC_019729_1_2585657_2584425

56. b-ketoacyl synthetase (C15:0), EC 2.3.1.179, 2.3.1.41
   15 H+ + 10 NADPH + 5 Malonyl-acyl-carrierprotein- + Fatty Acid (n-C5:0 ACP) -> 5 H2O + 5 CO2 + 10 NADP + 5 ACP + pentadecanoyl-ACP (n-C15:0ACP)  (cytosol)
   Genes: NC_019729_1_2585657_2584425

57. b-ketoacyl synthetase (Iso-C16:0), EC 2.3.1.179, 2.3.1.41
   15 H+ + 10 NADPH + 5 Malonyl-acyl-carrierprotein- + Iso-C6:0 ACP -> 5 H2O + 5 CO2 + 10 NADP + 5 ACP + Iso-C16:0 ACP  (cytosol)
   Genes: NC_019729_1_2585657_2584425

58. b-ketoacyl synthetase (C17:0), EC 2.3.1.179, 2.3.1.41
   18 H+ + 12 NADPH + 6 Malonyl-acyl-carrierprotein- + Fatty Acid (n-C5:0 ACP) -> 6 H2O + 6 CO2 + 12 NADP + 6 ACP + heptadecanoyl-ACP (n-C17:0ACP)  (cytosol)
   Genes: NC_019729_1_2585657_2584425

59. MALONYL-ACPDECARBOX-RXN, EC 2.3.1.179, 2.3.1.41
   H+ + Malonyl-acyl-carrierprotein- -> CO2 + Acetyl-ACP  (cytosol)
   Genes: NC_019729_1_2585657_2584425

Subsystem: streptorubin B biosynthesis